Butanoate metabolism in an organism or community that the file does not name
Subsystem of 1496.2547.PATRIC.KEGGprot.bhi (csbl/cdifficile_diet_interactions), a genome-scale metabolic model of an organism or community that the file does not name. It holds 7 reactions and 16 genes.
The model file names no subsystems; reactions are grouped by the subsystem or pathway that their identifiers have in BiGG, VMH, KEGG or MetaCyc, so a group may be only a fragment of its pathway.
Gene identifiers with a prefix, such as cni:Calni_0776, appear to be sequence matches in KEGG and can belong to other species.

1. Butanoyl-Coa:Phosphate Butanoyltransferase (rxn00871_c), EC 2.3.1.19
   Phosphate + Butyryl-CoA <=> Butanoylphosphate + CoA  (cytosol)
   Genes: cni:Calni_0776 or cdf:CD630_07150 or cdf:CD630_01120 or cdf:CD630_24250 or ddf:DEFDS_1240

2. Atp:Butanoate 1-Phosphotransferase (rxn01236_c), EC 2.7.2.7
   ATP + Butyrate <=> ADP + Butanoylphosphate  (cytosol)
   Genes: cdf:CD630_24260 or cdf:CD630_01130 or cdf:CD630_23790

3. Vinylacetyl-CoA delta3-delta2-isomerase (rxn02171_c), EC 5.3.3.3
   3-Butenoyl-CoA <=> Crotonyl-CoA  (cytosol)
   Genes: cdf:CD630_23410

4. Succinate-Semialdehyde:Nadp+ Oxidoreductase (Coa-Acylating) (rxn16140_c), EC 1.2.1.76
   NADPH + H+ + Succinyl-CoA <=> NADP + CoA + 4-Oxobutanoate  (cytosol)
   Genes: cdf:CD630_23420

5. 4-Hydroxybutanoate:NAD+ oxidoreductase (rxn38972_c), EC 1.1.1.61, 1.2.1.16
   NADH + H+ + 4-Oxobutanoate <=> NAD + 4-Hydroxybutanoate  (cytosol)
   Genes: cdc:CD196_2181

6. RXN-8889 (rxn25216_c), EC 2.8.3.-
   4-Hydroxybutanoate + Acetyl-CoA <=> 4-Hydroxybutyryl-CoA + Acetate  (cytosol)
   Genes: ctyk:CTK_C07660 or med:MELS_0437 or cdf:CD630_23390

7. Butanoyl-CoA:acetate CoA-transferase (rxn00875_c), EC 2.8.3.8
   Acetate + Butyryl-CoA <=> Butyrate + Acetyl-CoA  (cytosol)
   Genes: cdc:CD196_2519 or cdc:CD196_2518